Model Exported from COBRA Toolbox (emilpaulitz/PCM): MetaCyc:sucrose biosynthesis II
Organism: an organism or community that the file does not name
10 reactions and 3 genes.

- beta-D-glucose 6-phosphate + 0.0396001 prot_G01360 -> Glucose 1-phosphate in the chloroplast. Phosphoglucomutase (EC 5.4.2.2), encoded by ATAre_1_5G49760.
- Glucose 1-phosphate + 0.116747 prot_G01360 -> beta-D-glucose 6-phosphate in the chloroplast. Phosphoglucomutase (reversible) (EC 5.4.2.2), encoded by ATAre_1_5G49760.
- 2 H+, proton + Glucose 1-phosphate + 0.116747 prot_G01360 -> D-Glucose 6-phosphate in the chloroplast. alpha-D-glucose 1,6-phosphomutase (EC 5.4.2.2), encoded by ATAre_1_5G49760.
- D-Glucose 6-phosphate + 0.0396001 prot_G01360 -> 2 H+, proton + Glucose 1-phosphate in the chloroplast. alpha-D-glucose 1,6-phosphomutase (reversible) (EC 5.4.2.2), encoded by ATAre_1_5G49760.
- Uridine triphosphate + H+, proton + Glucose 1-phosphate + 0.0365105 prot_G00680 -> Diphosphate, Pyrophosphate + UDP-Glucose in the chloroplast. UDPG pyrophosphorylase (EC 2.7.7.9), encoded by ATAre_1_3G51000.
- Diphosphate, Pyrophosphate + UDP-Glucose + 0.0365105 prot_G00680 -> Uridine triphosphate + H+, proton + Glucose 1-phosphate in the chloroplast. UDPG pyrophosphorylase (reversible) (EC 2.7.7.9), encoded by ATAre_1_3G51000.
- UDP-Glucose + D-Fructose 6-phosphate + 0.448197 prot_standard -> Uridine diphosphate + H+, proton + Sucrose 6'-phosphate in the chloroplast. UDP-glucose:D-fructose-6-phosphate 2-alpha-D-glucosyltransferase (EC 2.4.1.14), no gene assigned. Evidence and GPR from Uniprot or BRENDA
- H2O, water + Sucrose 6'-phosphate + 0.448197 prot_standard -> Orthophosphate + 2 H+, proton + Sucrose in the chloroplast. sucrose-6F-phosphate phosphohydrolase (EC 3.1.3.24), no gene assigned. Evidence and GPR from Uniprot or BRENDA
- alpha-D-Glucose 6-phosphate + 0.00467626 prot_G01040 -> D-Fructose 6-phosphate in the chloroplast. alpha-D-Glucose 6-phosphate ketol-isomerase (EC 5.3.1.9), encoded by ATAre_1_4G31250.
- D-Fructose 6-phosphate + 0.0239568 prot_G01040 -> alpha-D-Glucose 6-phosphate in the chloroplast. alpha-D-Glucose 6-phosphate ketol-isomerase (reversible) (EC 5.3.1.9), encoded by ATAre_1_4G31250.

Genes: ATAre_1_5G49760, ATAre_1_4G31250, ATAre_1_3G51000